A KEGG organism pathway
Organism: Clostridium kluyveri NBRC 12016 (Prokaryotes > Bacteria > Clostridia > Clostridium)
The steps and any description are KEGG's general ones. This genome's genes are matched to them by orthology.

[Genes]
* CKR_0203: hypothetical protein [K03076]
* CKR_0169: hypothetical protein [K03073]
* CKR_2984: hypothetical protein [K03075]
* CKR_2776: hypothetical protein [K03072]
* CKR_2775: hypothetical protein [K03074]
* CKR_2779: hypothetical protein [K03210]
* CKR_3465: hypothetical protein [K03217]
* CKR_3065: hypothetical protein [K03217]
* CKR_3087: hypothetical protein [K03217]
* CKR_3196: hypothetical protein [K03070; EC 7.4.2.8]
* CKR_2033: hypothetical protein [K03070; EC 7.4.2.8]
* CKR_1297: hypothetical protein [K03106; EC 3.6.5.4]
* CKR_1295: hypothetical protein [K03110]
* CKR_1303: hypothetical protein [K03100; EC 3.4.21.89]
* CKR_2538: hypothetical protein [K03100; EC 3.4.21.89]
* CKR_1685: hypothetical protein [K03100; EC 3.4.21.89]
* CKR_1096: hypothetical protein [K03101; EC 3.4.23.36]

This pathway is Protein export - Clostridium kluyveri NBRC 12016.
KEGG pathway ckr03060
Class: Genetic Information Processing > Folding, sorting and degradation
